# RNA polymerase - Mycobacterium marinum E11
KEGG pathway mmae03020
Organism: Mycobacterium marinum E11 (Prokaryotes > Bacteria > Actinomycetota > Mycobacterium)
The steps and any description are KEGG's general ones. This genome's genes are matched to them by orthology.
Only part of this genome's gene assignments is listed here.
Class: Genetic Information Processing > Transcription

Genes:
rpoA (MMARE11_10470): DNA-directed RNA polymerase (alpha chain), RpoA [K03040; EC 2.7.7.6]
rpoB (MMARE11_09460): DNA-directed RNA polymerase, beta subunit, RpoB [K03043; EC 2.7.7.6]
rpoC (MMARE11_09470): DNA-directed RNA polymerase, beta chain, RpoC [K03046; EC 2.7.7.6]
rpoZ (MMARE11_21250): DNA-directed RNA polymerase (omega chain) RpoZ [K03060; EC 2.7.7.6]
